L_lactis_NZ9000 (DriesClose/Validation-PaRMMoSaHN): gondoate biosynthesis (anaerobic)
Organism: an organism or community that the file does not name
45 reactions and 6 genes.

- H+ + NADH + (2E)-Dodecenoyl-[acp] → NAD + Dodecanoyl-ACP in the cytosol. Dodecanoyl-[acyl-carrier protein]:malonyl-CoA C-acyltransferase(decarboxylating, oxoacyl- and enoyl-reducing) (EC 1.3.1.9), encoded by KDHFCO_02875 or KDHFCO_09475. KEGG R04724; MetaNetX MNXR109080.
- H+ + Dodecanoyl-ACP + Malonyl-acyl-carrierprotein- → CO2 + 3-oxotetradecanoyl-acp + ACP in the cytosol. dodecanoyl-[acyl-carrier-protein]:malonyl-[acyl-carrier-protein] C-acyltransferase (decarboxylating) (EC 2.3.1.180), encoded by KDHFCO_09245 or KDHFCO_09265 or KDHFCO_09475. KEGG R04726; MetaNetX MNXR109082.
- (R)-3-Hydroxybutanoyl-[acyl-carrier protein] → H2O + But-2-enoyl-[acyl-carrier protein] in the cytosol. (3R)-3-Hydroxybutanoyl-[acyl-carrier-protein] hydro-lyase (EC 4.2.1.59, 4.2.1.58, 4.2.1.60, 4.2.1.61), encoded by KDHFCO_02870 or KDHFCO_09235. KEGG R04428; MetaNetX MNXR94886.
- H+ + NADH + But-2-enoyl-[acyl-carrier protein] → NAD + Butyryl-ACP in the cytosol. Butyryl-[acyl-carrier protein]:malonyl-CoA C-acyltransferase(decarboxylating, oxoacyl- and enoyl-reducing) (EC 1.3.1.9), encoded by KDHFCO_02875 or KDHFCO_09475. KEGG R04429; MetaNetX MNXR108883.
- H+ + Butyryl-ACP + Malonyl-acyl-carrierprotein- → CO2 + 3-Oxohexanoyl-[acp] + ACP in the cytosol. butyryl-[acyl-carrier protein]:malonyl-[acyl-carrier-protein] C-acyltransferase (decarboxylating) (EC 2.3.1.180), encoded by KDHFCO_09245 or KDHFCO_09265 or KDHFCO_09475. KEGG R04952; MetaNetX MNXR109245.
- (R)-3-Hydroxyacyl-[acyl-carrier protein] ⇌ H2O + But-2-enoyl-[acyl-carrier protein] in the cytosol. 3-hydroxyacyl-[acyl-carrier-protein] dehydratase (n-C4:0) (EC 4.2.1.59, 4.2.1.58, 4.2.1.60, 4.2.1.61), encoded by KDHFCO_02870 or KDHFCO_09235.
- D-3-Hydroxyhexanoyl-[acp] ⇌ H2O + (2E)-Hexenoyl-[acp] in the cytosol. (3R)-3-Hydroxybutanoyl-[acyl-carrier-protein] hydro-lyase (EC 4.2.1.59, 4.2.1.58, 4.2.1.60, 4.2.1.61), encoded by KDHFCO_02870 or KDHFCO_09235 or KDHFCO_09475. KEGG R04954; MetaNetX MNXR94887.
- H+ + NADH + (2E)-Hexenoyl-[acp] → NAD + Hexanoyl-ACP in the cytosol. Hexanoyl-[acyl-carrier protein]:malonyl-CoA C-acyltransferase(decarboxylating, oxoacyl- and enoyl-reducing) (EC 1.3.1.9), encoded by KDHFCO_02875 or KDHFCO_09475. KEGG R04955; MetaNetX MNXR109246.
- H+ + Hexanoyl-ACP + Malonyl-acyl-carrierprotein- → CO2 + 3-oxooctanoyl-acp + ACP in the cytosol. hexanoyl-[acyl-carrier protein]:malonyl-[acyl-carrier-protein] C-acyltransferase (decarboxylating) (EC 2.3.1.180), encoded by KDHFCO_09245 or KDHFCO_09265 or KDHFCO_09475. KEGG R04957; MetaNetX MNXR109248.
- R-3-hydroxypalmitoyl-acyl-carrierprotein- ⇌ H2O + (2E)-Hexadecenoyl-[acp] in the cytosol. (3R)-3-Hydroxypalmitoyl-[acyl-carrier-protein] hydro-lyase (EC 4.2.1.59, 4.2.1.58, 4.2.1.60, 4.2.1.61), encoded by KDHFCO_02870 or KDHFCO_09235 or KDHFCO_09475. KEGG R04544; MetaNetX MNXR94881.
- H+ + NADH + (2E)-Hexadecenoyl-[acp] → NAD + hexadecanoyl-acp in the cytosol. Hexadecanoyl-[acyl-carrier protein]:malonyl-CoA C-acyltransferase(decarboxylating, oxoacyl- and enoyl-reducing) (EC 1.3.1.9), encoded by KDHFCO_02875 or KDHFCO_09475. KEGG R04969; MetaNetX MNXR109258.
- H+ + NADH + (2E)-Hexadecenoyl-[acp] → NAD + Palmitoyl-ACP in the cytosol. trans hexadecenoyl-[acp] reductase (EC 1.3.1.9), encoded by KDHFCO_02875.
- H+ + Malonyl-acyl-carrierprotein- + Palmitoyl-ACP → CO2 + ACP + 3-Oxooctadecanoyl-[acyl-carrier protein] in the cytosol. 3-oxoacyl-[acyl-carrier-protein] synthase (n-C18:0) (EC 2.3.1.179, 2.3.1.41), encoded by KDHFCO_09245.
- (R)-3-Hydroxydecanoyl-[acyl-carrier protein] ⇌ H2O + (2E)-Decenoyl-[acp] in the cytosol. (3R)-3-Hydroxybutanoyl-[acyl-carrier-protein] hydro-lyase (EC 4.2.1.59, 4.2.1.58, 4.2.1.60, 4.2.1.61), encoded by KDHFCO_02870 or KDHFCO_09235 or KDHFCO_09475. KEGG R04535; MetaNetX MNXR94876.
- H+ + NADH + (2E)-Decenoyl-[acp] → NAD + Decanoyl-ACP in the cytosol. Decanoyl-[acyl-carrier protein]:malonyl-CoA C-acyltransferase(decarboxylating, oxoacyl- and enoyl-reducing) (EC 1.3.1.9), encoded by KDHFCO_02875 or KDHFCO_09475. KEGG R04961; MetaNetX MNXR109252.
- H+ + Decanoyl-ACP + Malonyl-acyl-carrierprotein- → CO2 + 3-oxododecanoyl-acp + ACP in the cytosol. Decanoyl-[acyl-carrier protein]:malonyl-[acyl-carrier-protein] C-acyltransferase (decarboxylating) (EC 2.3.1.180), encoded by KDHFCO_09245 or KDHFCO_09265 or KDHFCO_09475. KEGG R04963; MetaNetX MNXR109254.
- (R)-3-Hydroxyoctanoyl-[acyl-carrier protein] → H2O + (2E)-Octenoyl-[acp] in the cytosol. (3R)-3-Hydroxybutanoyl-[acyl-carrier-protein] hydro-lyase (EC 4.2.1.59, 4.2.1.58, 4.2.1.60, 4.2.1.61), encoded by KDHFCO_02870 or KDHFCO_09235 or KDHFCO_09475. KEGG R04537; MetaNetX MNXR94888.
- H+ + NADH + (2E)-Octenoyl-[acp] → NAD + Octanoyl-ACP in the cytosol. Octanoyl-[acyl-carrier protein]:malonyl-CoA C-acyltransferase(decarboxylating, oxoacyl- and enoyl-reducing) (EC 1.3.1.9), encoded by KDHFCO_02875 or KDHFCO_09475. KEGG R04958; MetaNetX MNXR109249.
- H+ + Octanoyl-ACP + Malonyl-acyl-carrierprotein- → CO2 + 3-oxodecanoyl-acp + ACP in the cytosol. Octanoyl-[acyl-carrier protein]:malonyl-[acyl-carrier-protein] C-acyltransferase (decarboxylating) (EC 2.3.1.180), encoded by KDHFCO_09245 or KDHFCO_09265 or KDHFCO_09475. KEGG R04960; MetaNetX MNXR109251.
- HMA ⇌ H2O + (2E)-Tetradecenoyl-[acp] in the cytosol. (3R)-3-Hydroxypalmitoyl-[acyl-carrier-protein] hydro-lyase (EC 4.2.1.59, 4.2.1.58, 4.2.1.60, 4.2.1.61), encoded by KDHFCO_02870 or KDHFCO_09235 or KDHFCO_09475. KEGG R04568; MetaNetX MNXR94879.
- H+ + NADH + (2E)-Tetradecenoyl-[acp] → NAD + Myristoyl-ACP in the cytosol. Tetradecanoyl-[acyl-carrier protein]:malonyl-CoA C-acyltransferase(decarboxylating, oxoacyl- and enoyl-reducing) (EC 1.3.1.9), encoded by KDHFCO_02875 or KDHFCO_09475. KEGG R04966; MetaNetX MNXR109255.
- H+ + Myristoyl-ACP + Malonyl-acyl-carrierprotein- → CO2 + 3-oxohexadecanoyl-acp + ACP in the cytosol. Tetradecanoyl-[acyl-carrier protein]:malonyl-[acyl-carrier-protein] C-acyltransferase (decarboxylating) (EC 2.3.1.180), encoded by KDHFCO_09245 or KDHFCO_09265 or KDHFCO_09475. KEGG R04968; MetaNetX MNXR109257.
- H+ + NADH + trans-2,3-Dehydroacyl-[acyl-carrier protein] → NAD + Acyl-[acyl-carrier protein] in the cytosol. acyl-[acyl-carrier-protein]:NAD+ oxidoreductase (EC 1.3.1.9), encoded by KDHFCO_02875. KEGG R01403; MetaNetX MNXR106970.
- R-3-hydroxypalmitoyl-acyl-carrierprotein- ⇌ H2O + 2-Hexadecenoyl-[acyl-carrier protein] in the cytosol. (3R)-3-Hydroxypalmitoyl-[acyl-carrier protein] hydro-lyase (EC 4.2.1.59, 4.2.1.58, 4.2.1.60, 4.2.1.61), encoded by KDHFCO_02870 or KDHFCO_09235.
- H+ + NADH + (2E)-Octadecenoyl-[acp] → NAD + Stearoyl-[acyl-carrier protein] in the cytosol. rxn07579 (EC 1.3.1.9), encoded by KDHFCO_02875. KEGG R07765; MetaNetX MNXR111353.
- (R)-3-hydroxy-cis-dodec-5-enoyl-[acyl-carrier protein] → H2O + trans-3-cis-5-dodecenoyl-[acyl-carrier protein] in the cytosol. 3-hydroxyacyl-[acyl-carrier-protein] dehydratase (n-C12:1) (EC 4.2.1.59, 4.2.1.58, 4.2.1.60, 4.2.1.61), encoded by KDHFCO_02870 or KDHFCO_09235.
- H+ + NADH + trans-3-cis-5-dodecenoyl-[acyl-carrier protein] ⇌ NAD + cis-dodec-5-enoyl-[acyl-carrier protein] in the cytosol. enoyl-[acyl-carrier-protein] reductase (NADH) (n-C12:1) (EC 1.3.1.9), encoded by KDHFCO_02875.
- H+ + Malonyl-acyl-carrierprotein- + cis-dodec-5-enoyl-[acyl-carrier protein] → CO2 + ACP + 3-oxo-cis-myristol-7-eoyl-[acyl-carrier protein] in the cytosol. 3-oxoacyl-[acyl-carrier-protein] synthase (n-C14:1) (EC 2.3.1.179, 2.3.1.41), encoded by KDHFCO_09245.
- (R)-3-hydroxy-cis-myristol-7-eoyl-[acyl-carrier protein] → H2O + trans-3-cis-7-myristoleoyl-[acyl-carrier protein] in the cytosol. 3-hydroxyacyl-[acyl-carrier-protein] dehydratase (n-C14:1) (EC 4.2.1.59, 4.2.1.58, 4.2.1.60, 4.2.1.61), encoded by KDHFCO_02870 or KDHFCO_09235.
- H+ + NADH + trans-3-cis-7-myristoleoyl-[acyl-carrier protein] ⇌ NAD + Tetradecenoyl-ACP in the cytosol. enoyl-[acyl-carrier-protein] reductase (NADH) (n-C14:1) (EC 1.3.1.9), encoded by KDHFCO_02875.
- H+ + Malonyl-acyl-carrierprotein- + Tetradecenoyl-ACP → CO2 + ACP + 3-oxo-cis-palm-9-eoyl-[acyl-carrier protein] in the cytosol. 3-oxoacyl-[acyl-carrier-protein] synthase (n-C16:1) (EC 2.3.1.179, 2.3.1.41), encoded by KDHFCO_09245.
- (R)-3-hydroxy-cis-palm-9-eoyl-[acyl-carrier protein] → H2O + trans-3-cis-9-palmitoleoyl-[acyl-carrier protein] in the cytosol. 3-hydroxyacyl-[acyl-carrier-protein] dehydratase (n-C16:1) (EC 4.2.1.59, 4.2.1.58, 4.2.1.60, 4.2.1.61), encoded by KDHFCO_02870 or KDHFCO_09235.
- H+ + NADH + trans-3-cis-9-palmitoleoyl-[acyl-carrier protein] ⇌ NAD + Hexadecenoyl-ACP in the cytosol. enoyl-[acyl-carrier-protein] reductase (NADH) (n-C16:1) (EC 1.3.1.9), encoded by KDHFCO_02875.
- H+ + Malonyl-acyl-carrierprotein- + Hexadecenoyl-ACP → CO2 + ACP + 3-oxo-cis-vacc-11-enoyl-[acyl-carrier protein] in the cytosol. 3-oxoacyl-[acyl-carrier-protein] synthase (n-C18:1) (EC 2.3.1.179, 2.3.1.41), encoded by KDHFCO_09245.
- R-3-Hydroxyoctadecanoyl-acyl-carrierprotein- → H2O + trans-octadec-2-enoyl-[acyl-carrier protein] in the cytosol. 3-hydroxyacyl-[acyl-carrier-protein] dehydratase (n-C18:0) (EC 4.2.1.59, 4.2.1.58, 4.2.1.60, 4.2.1.61), encoded by KDHFCO_02870 or KDHFCO_09235. KEGG R07764; MetaNetX MNXR94883.
- (R)-3-hydroxy-cis-vacc-11-enoyl-[acyl-carrier protein] → H2O + trans-3-cis-11-vacceoyl-[acyl-carrier protein] in the cytosol. 3-hydroxyacyl-[acyl-carrier-protein] dehydratase (n-C18:1) (EC 4.2.1.59, 4.2.1.58, 4.2.1.60, 4.2.1.61), encoded by KDHFCO_02870 or KDHFCO_09235.
- H+ + NADH + trans-3-cis-11-vacceoyl-[acyl-carrier protein] ⇌ NAD + Octadecenoyl-ACP in the cytosol. enoyl-[acyl-carrier-protein] reductase (NADH) (n-C18:1) (EC 1.3.1.9), encoded by KDHFCO_02875.
- H+ + Malonyl-acyl-carrierprotein- + cis-dec-3-enoyl-[acyl-carrier protein] → CO2 + ACP + 3-oxo-cis-dodec-5-enoyl-[acyl-carrier protein] in the cytosol. 3-oxoacyl-[acyl-carrier-protein] synthase (n-C12:1) (EC 2.3.1.179, 2.3.1.41), encoded by KDHFCO_09245.
- 12 H+ + 8 NADPH + 4 Malonyl-acyl-carrierprotein- + Iso-C6:0 ACP → 4 H2O + 4 CO2 + 8 NADP + 4 ACP + Iso-C14:0 ACP in the cytosol. b-ketoacyl synthetase (Iso-C14:0) (EC 2.3.1.179, 2.3.1.41), encoded by KDHFCO_09245.
- 12 H+ + 8 NADPH + 4 Malonyl-acyl-carrierprotein- + Iso-C7:0 ACP → 4 H2O + 4 CO2 + 8 NADP + 4 ACP + iso-C15:0 ACP in the cytosol. b-ketoacyl synthetase (Iso-C15:0) (EC 2.3.1.179, 2.3.1.41), encoded by KDHFCO_09245.
- 15 H+ + 10 NADPH + 5 Malonyl-acyl-carrierprotein- + Fatty Acid (n-C5:0 ACP) → 5 H2O + 5 CO2 + 10 NADP + 5 ACP + pentadecanoyl-ACP (n-C15:0ACP) in the cytosol. b-ketoacyl synthetase (C15:0) (EC 2.3.1.179, 2.3.1.41), encoded by KDHFCO_09245.
- 15 H+ + 10 NADPH + 5 Malonyl-acyl-carrierprotein- + Iso-C6:0 ACP → 5 H2O + 5 CO2 + 10 NADP + 5 ACP + Iso-C16:0 ACP in the cytosol. b-ketoacyl synthetase (Iso-C16:0) (EC 2.3.1.179, 2.3.1.41), encoded by KDHFCO_09245.
- 18 H+ + 12 NADPH + 6 Malonyl-acyl-carrierprotein- + Fatty Acid (n-C5:0 ACP) → 6 H2O + 6 CO2 + 12 NADP + 6 ACP + heptadecanoyl-ACP (n-C17:0ACP) in the cytosol. b-ketoacyl synthetase (C17:0) (EC 2.3.1.179, 2.3.1.41), encoded by KDHFCO_09245.
- H+ + Malonyl-acyl-carrierprotein- → CO2 + Acetyl-ACP in the cytosol. MALONYL-ACPDECARBOX-RXN (EC 2.3.1.179, 2.3.1.41), encoded by KDHFCO_09245.
- H+ + Malonyl-acyl-carrierprotein- + Acetyl-ACP → CO2 + Acetoacetyl-ACP + ACP in the cytosol. Acyl-[acyl-carrier-protein]:malonyl-[acyl-carrier-protein] C-acyltransferase (decarboxylating) (EC 2.3.1.180), encoded by KDHFCO_09245 or KDHFCO_09265 or KDHFCO_09475. KEGG R04355; MetaNetX MNXR100912.

Genes: KDHFCO_02875, KDHFCO_09475, KDHFCO_02870, KDHFCO_09235, KDHFCO_09245, KDHFCO_09265